Valine, leucine, and isoleucine metabolism in Lachnospiraceae bacterium sp 8 1 57FAA
Subsystem of AGORA2 Lachnospiraceae bacterium sp 8 1 57FAA, a genome-scale metabolic model of Lachnospiraceae bacterium sp 8 1 57FAA, version 2.01. It holds 21 reactions and 16 genes.
Reactions are grouped by the subsystem they have in other AGORA2 strains.

1. dihydroxy-acid dehydratase (2,3-dihydroxy-3-methylbutanoate) (DHAD1), EC 4.2.1.9
   (R)-2,3-Dihydroxy-3-methylbutanoate → 3-methyl-2-oxobutanoate + H2O  (cytoplasm)
   Genes: 665951.3.316.peg

2. 3-methyl-2-oxobutanoate synthase (3MOBS), EC 2.3.3.13, 4.1.3.12
   3-Carboxy-3-hydroxy-4-methylpentanoate + CoA + H+ ⇌ 3-methyl-2-oxobutanoate + Acetyl-CoA + H2O  (cytoplasm)
   Genes: 665951.3.122.peg

3. Valine Transaminase (VALTA), EC 2.6.1.42, 2.6.1.6
   2-Oxoglutarate + L-valine ⇌ 3-methyl-2-oxobutanoate + L-glutamate  (cytoplasm)
   Genes: 665951.3.1935_18.peg

4. Isoleucine Transaminase (ILETA), EC 2.6.1.42
   2-Oxoglutarate + L-isoleucine ⇌ 3-methyl-2-oxopentanoate + L-glutamate  (cytoplasm)
   Genes: 665951.3.1935_18.peg

5. Leucine Transaminase (LEUTA), EC 2.6.1.42, 2.6.1.6, 2.6.1.67
   2-Oxoglutarate + L-leucine ⇌ 4-methyl-2-oxopentanoate + L-glutamate  (cytoplasm)
   Genes: 665951.3.1935_18.peg

6. (2R,3S)-3-methylmalate:NAD+ oxidoreductase (IPMD2)
   D-erythro-3-Methylmalate + NAD+ → 2-Oxobutanoate + CO2 + NADH  (cytoplasm)
   Genes: 665951.3.317.peg

7. (S)-2-Aceto-2-hydroxybutanoate pyruvate-lyase (carboxylating) (ACHBPL), EC 2.2.1.6
   2-Oxobutanoate + Hydroxy ethyl Thiamin diphosphate ⇌ (S)-2-Aceto-2-hydroxybutanoate + Thiamine diphosphate  (cytoplasm)
   Genes: 665951.3.2290_6.peg or 665951.3.2291_7.peg or 665951.3.255_7.peg or 665951.3.315_6.peg

8. (S)-2-Aceto-2-hydroxybutanoate isomerase (2AHBUTI), EC 1.1.1.86, 5.4.99.3
   (S)-2-Aceto-2-hydroxybutanoate ⇌ (R)-3-Hydroxy-3-methyl-2-oxopentanoate  (cytoplasm)
   Genes: 665951.3.peg.254

9. (R)-2,3-Dihydroxy-3-methylpentanoate:NADP+ oxidoreductase (23DHMPO), EC 1.1.1.86
   (R)-2,3-Dihydroxy-3-methylpentanoate + NADP+ ⇌ (R)-3-Hydroxy-3-methyl-2-oxopentanoate + H+ + NADPH  (cytoplasm)
   Genes: 665951.3.peg.254

10. ketol-acid reductoisomerase (2-Acetolactate) (KARA2), EC 1.1.1.86
   (S)-2-Aceto-2-hydroxybutanoate + H+ + NADPH ⇌ (R)-2,3-Dihydroxy-3-methylpentanoate + NADP+  (cytoplasm)
   Genes: 665951.3.254.peg

11. Dihydroxy-acid dehydratase (2,3-dihydroxy-3-methylpentanoate) (DHAD2), EC 4.2.1.9
   (R)-2,3-Dihydroxy-3-methylpentanoate → 3-methyl-2-oxopentanoate + H2O  (cytoplasm)
   Genes: 665951.3.316.peg

12. pyruvatethiamin diphosphate acetaldehydetransferase (ACLS_a), EC 2.2.1.6
   H+ + Pyruvate + Thiamine diphosphate → CO2 + Hydroxy ethyl Thiamin diphosphate  (cytoplasm)
   Genes: (665951.3.peg.2290 and 665951.3.peg.2291) or (665951.3.peg.255 and 665951.3.peg.315)

13. 2-Acetolactate pyruvate-lyase (carboxylating) (ACLS_b), EC 2.2.1.6
   (S)-2-Acetolactate + Thiamine diphosphate ⇌ Hydroxy ethyl Thiamin diphosphate + Pyruvate  (cytoplasm)
   Genes: 665951.3.2290_6.peg or 665951.3.2291_7.peg or 665951.3.255_7.peg or 665951.3.315_6.peg

14. 3-isopropylmalate dehydrogenase (EC 1.1.1.85) (IPMDr)
   3-Carboxy-2-hydroxy-4-methylpentanoate + NAD+ ⇌ 3-Carboxy-4-methyl-2-oxopentanoate + H+ + NADH  (cytoplasm)
   Genes: 665951.3.317.peg

15. 2-Oxo-4-methyl-3-carboxypentanoate decarboxylation (OMCDC), EC 1.1.1.85
   3-Carboxy-4-methyl-2-oxopentanoate + H+ → 4-methyl-2-oxopentanoate + CO2  (cytoplasm)

16. 3-isopropylmalate dehydratase (IPPMIa), EC 4.2.1.33
   3-Carboxy-2-hydroxy-4-methylpentanoate ⇌ 2-Isopropylmaleate + H2O  (cytoplasm)
   Genes: 665951.3.2670_16.peg

17. 2-isopropylmalate hydratase (IPPMIb), EC 4.2.1.33
   2-Isopropylmaleate + H2O ⇌ 3-Carboxy-3-hydroxy-4-methylpentanoate  (cytoplasm)
   Genes: 665951.3.2670_16.peg

18. ketol-acid reductoisomerase (2,3-dihydroxy-3-methylbutanoate) (KARA1), EC 1.1.1.86
   (R)-2,3-Dihydroxy-3-methylbutanoate + NADP+ ⇌ (S)-2-Acetolactate + H+ + NADPH  (cytoplasm)
   Genes: 665951.3.254.peg

19. (S)-2-Acetolactate isomerase (ALACI), EC 5.4.99.3, 1.1.1.86
   (S)-2-Acetolactate ⇌ 2-Oxo-3-hydroxyisovalerate  (cytoplasm)
   Genes: 665951.3.254.peg

20. ketol-acid reductoisomerase (2,3-dihydroxy-3-methylbutanoate) (KARA3), EC 1.1.1.86
   (R)-2,3-Dihydroxy-3-methylbutanoate + NADP+ ⇌ 2-Oxo-3-hydroxyisovalerate + H+ + NADPH  (cytoplasm)
   Genes: 665951.3.254.peg

21. Methylmalonyl Coenzyme A Decarboxylase (MMCD), EC 4.1.1.9
   H+ + (S)-methylmalonyl-CoA(5-) → CO2 + Propanoyl-CoA  (cytoplasm)
   Genes: 665951.3.peg.131